Starch and sucrose metabolism in Bacillus halodurans (strain ATCC BAA-125 / DSM 18197 / FERM 7344 / JCM 9153 / C-125)
Subsystem of Path2Models BMID000000140365, a genome-scale metabolic model of Bacillus halodurans (strain ATCC BAA-125 / DSM 18197 / FERM 7344 / JCM 9153 / C-125). It holds 28 reactions and 39 genes.
The model assigns no subsystems; reactions are grouped by the KEGG pathway of their KEGG reaction, so a group may be only a fragment of its pathway. Arrows are two-way because the pipeline did not curate directions.

1. alpha-D-Glucose 6-phosphate ketol-isomerase (MNXR35757_i), EC 5.3.1.9
   beta-D-fructofuranose 6-phosphate(2-) <-> alpha-D-glucose 6-phosphate(2-)  (intracellular)
   Genes: BH3343 or MetaCyc_GJC5_3443_MONOMER
   KEGG R02740

2. alpha-D-Glucose 1-phosphate 1,6-phosphomutase (MNXR34277_i), EC 5.4.2.10, 5.4.2.2, 5.4.2.5, 5.4.2.6, 5.4.2.8
   alpha-D-glucose 6-phosphate(2-) <-> alpha-D-glucose 1-phosphate(2-)  (intracellular)
   Genes: BH1106 or MetaCyc_GJC5_1184_MONOMER
   KEGG R00959

3. UTP:alpha-D-glucose-1-phosphate uridylyltransferase (MNXR37123_i), EC 2.7.7.9
   H(+) + diphosphate(3-) + UDP-D-glucose(2-) <-> H(+) + UTP (3-) + alpha-D-glucose 1-phosphate(2-)  (intracellular)
   Genes: BH2303 or BH3652 or BH3717 or MetaCyc_GJC5_2387_MONOMER or MetaCyc_GJC5_3755_MONOMER or MetaCyc_GJC5_3820_MONOMER
   KEGG R00289

4. ATP:alpha-D-glucose-1-phosphate adenylyltransferase (MNXR33815_i), EC 2.7.7.27
   H(+) + ATP + alpha-D-glucose 1-phosphate(2-) <-> diphosphate(3-) + ADP-D-glucose  (intracellular)
   Genes: BH1086 or BH1087 or MetaCyc_GJC5_1165_MONOMER
   KEGG R00948

5. ADP-glucose:1,4-alpha-D-glucan 4-alpha-D-glucosyltransferase (MNXR59368_i), EC 2.4.1.21
   linear maltodextrin + ADP <-> ADP-D-glucose + linear maltodextrin  (intracellular)
   Genes: BH1085
   KEGG R02421, R06049

6. 1,4-alpha-D-Glucan:orthophosphate alpha-D-glucosyltransferase (MNXR59323_i), EC 2.4.1.1
   linear maltodextrin + alpha-D-glucose 1-phosphate(2-) <-> starch + phosphate  (intracellular)
   Genes: BH1084
   KEGG R02111, R06185

7. 1,4-alpha-D-Glucan glucanohydrolase (MNXR14946_i), EC 3.2.1.1
   starch <-> starch + H2O  (intracellular)
   Genes: BH0413
   KEGG R02108, R06209

8. 1,4-alpha-D-Glucan glucohydrolase (MNXR14893_i), EC 3.2.1.10, 3.2.1.3
   starch + H2O <-> starch + alpha-D-glucose  (intracellular)
   Genes: BH2903
   KEGG R01790, R01791

9. ATP:alpha-D-glucose 6-phosphotransferase (MNXR14890_i), EC 2.7.1.1, 2.7.1.2
   H(+) + alpha-D-glucose 6-phosphate(2-) + ADP <-> ATP + alpha-D-glucose  (intracellular)
   Genes: BH0797 or BH1425
   KEGG R01786

10. sucrose alpha-glucohydrolase (MNXR11052_i), EC 3.2.1.20, 3.2.1.21, 3.2.1.22, 3.2.1.26, 3.2.1.48
   sucrose + H2O <-> beta-D-fructofuranose + alpha-D-glucose  (intracellular)
   Genes: BH0704 or BH3868 or BH1858
   KEGG R00802, R06088

11. D-Glucoside glucohydrolase (MNXR59493_i), EC 3.2.1.21
   H2O + D-glucoside <-> a primary alcohol + alpha-D-glucose  (intracellular)
   Genes: BH1908 or BH1923
   KEGG R03527

12. maltose glucohydrolase (MNXR14508_i), EC 3.2.1.20
   maltose + H2O <-> 2 alpha-D-glucose  (intracellular)
   Genes: BH0704 or BH3868
   KEGG R00028, R06084

13. Isomaltose 6-alpha-D-glucanohydrolase (MNXR58100_i), EC 3.2.1.10, 3.2.1.21
   H2O + isomaltose <-> D-glucopyranose + alpha-D-glucose  (intracellular)
   Genes: BH2903 or MetaCyc_GJC5_2999_MONOMER
   KEGG R01718

14. alpha-D-Glucose 6-phosphate phosphohydrolase (MNXR14892_i), EC 3.1.3.9
   H2O + alpha-D-glucose 6-phosphate(2-) <-> phosphate + alpha-D-glucose  (intracellular)
   Genes: BH0797 or BH1425
   KEGG R01788

15. alpha,alpha-Trehalose-6-phosphate phosphoglucohydrolase (MNXR55962_i), EC 3.2.1.122, 3.2.1.93
   H2O + alpha,alpha-trehalose 6-phosphate(2-) <-> D-glucopyranose + beta-D-glucose 6-phosphate(2-)  (intracellular)
   Genes: BH0872
   KEGG R00837, R06113

16. beta-D-Glucose 1-phosphate 1,6-phosphomutase (MNXR6562_i), EC 5.4.2.6
   beta-D-glucose 1-phosphate(2-) <-> beta-D-glucose 6-phosphate(2-)  (intracellular)
   Genes: BH3864 or MetaCyc_GJC5_3967_MONOMER
   KEGG R02728

17. 1,4-alpha-D-Glucan:1,4-alpha-D-glucan 4-alpha-D-glycosyltransferase (MNXR59801_i), EC 2.4.1.25
   maltose <-> D-glucopyranose + linear maltodextrin  (intracellular)
   Genes: BH0704 or BH3868
   KEGG R05196, R06069

18. ATP:D-fructose 6-phosphotransferase (MNXR35952_i), EC 2.7.1.1, 2.7.1.4
   H(+) + ADP + beta-D-fructofuranose 6-phosphate(2-) <-> beta-D-fructofuranose + ATP  (intracellular)
   Genes: BH1857 or MetaCyc_GJC5_1941_MONOMER
   KEGG R00760, R00867

19. Sucrose 6-phosphate fructohydrolase (MNXR57585_i), EC 3.2.1.26, 3.2.1.-
   H2O + Sucrose 6-phosphate <-> beta-D-fructofuranose + alpha-D-glucose 6-phosphate(2-)  (intracellular)
   Genes: BH1858
   KEGG R03921

20. UDP-glucose:NAD+ 6-oxidoreductase (MNXR24865_i), EC 1.1.1.22
   H2O + UDP-D-glucose(2-) + 2 NAD(+) <-> 3 H(+) + 2 NADH(2-) + UDP-alpha-D-glucuronate(3-)  (intracellular)
   Genes: BH3708
   KEGG R00286

21. UDP-glucuronate 4-epimerase (MNXR5459_i), EC 5.1.3.6
   UDP-alpha-D-galacturonate <-> UDP-alpha-D-glucuronate(3-)  (intracellular)
   Genes: BH3709
   KEGG R01385

22. protein-Npi-phospho-L-histidine:sugar phosphotransferase (MNXR59190_i), EC 2.7.1.69
   2 H(+) + Sucrose 6-phosphate + Protein histidine <-> sucrose + Protein N(pi)-phospho-L-histidine  (intracellular)
   Genes: BH1856 or BH3574
   KEGG R00811

23. R02780 (MNXR15148_i), EC 2.7.1.69
   2 H(+) + alpha,alpha-trehalose 6-phosphate(2-) + Protein histidine <-> alpha,alpha-trehalose + Protein N(pi)-phospho-L-histidine  (intracellular)
   Genes: BH1515 or BH2216
   KEGG R02780, R06229

24. Protein-N(pai)-phosphohistidine:sugar N(pai)-phosphotransferase (MNXR15560_i), EC 2.7.1.69
   2 H(+) + maltose 6'-phosphate(2-) + Protein histidine <-> maltose + Protein N(pi)-phospho-L-histidine  (intracellular)
   Genes: BH1515
   KEGG R04111, R06236

25. 1,4-beta-D-Glucan glucohydrolase (MNXR35780_i), EC 3.2.1.21
   H2O + Cellulose <-> beta-D-glucose + Cellulose  (intracellular)
   Genes: BH1908 or BH1923
   KEGG R02887, R06077

26. cellobiose glucohydrolase (MNXR14507_i), EC 3.2.1.21
   H2O + cellobiose <-> 2 beta-D-glucose  (intracellular)
   Genes: BH1908 or BH1923
   KEGG R00026

27. 1,4-(1,3;1,4)-beta-D-Glucan 4-glucanohydrolase (MNXR35779_i), EC 3.2.1.4, 3.2.1.91
   H2O + Cellulose <-> cellobiose + Cellulose  (intracellular)
   Genes: BH0603
   KEGG R02886

28. D-xylose xylohydrolase (MNXR14817_i), EC 3.2.1.37
   H2O + 1,4-beta-D-Xylan <-> D-xylose + 1,4-beta-D-Xylan  (intracellular)
   Genes: BH1068 or BH3683
   KEGG R01433, R06203

Genes: BH3343, MetaCyc_GJC5_3443_MONOMER, BH1106, MetaCyc_GJC5_1184_MONOMER, BH0797, BH1425, BH2303, BH3652, BH3717, MetaCyc_GJC5_2387_MONOMER, MetaCyc_GJC5_3755_MONOMER, MetaCyc_GJC5_3820_MONOMER, BH3708, BH1857, MetaCyc_GJC5_1941_MONOMER, BH1908, BH1923, BH1068, BH3683, BH1858, BH0704, BH3868, BH0603, BH1856, BH3574, BH3709, BH1086, BH1087, MetaCyc_GJC5_1165_MONOMER, BH0872, BH3864, MetaCyc_GJC5_3967_MONOMER, BH0413, BH1084, BH1085, BH2903, MetaCyc_GJC5_2999_MONOMER, BH1515, BH2216